1359162.3 (emmamglass/PATHGENN): Ubiquinone and other terpenoid-quinone biosynthesis
Organism: Anaplasma phagocytophilum str. Webster
17 reactions and 10 genes.
The model file names no subsystems; reactions are grouped by the subsystem or pathway that their identifiers have in BiGG, VMH, KEGG or MetaCyc, so a group may be only a fragment of its pathway.
The model names genes by KEGG entries, such as meku:HUW50_02925. These are probably homologs, not this organism's own genes.

reaction | equation | compartment | EC | gene rule | PMID
rxn25492_c: 5-Enolpyruvoyl-6-Hydroxy-2-Succinylcyclohex-3-Ene-1-Carboxylate Pyruvate-Lyase [(1R,6R)-6-Hydroxy-2-Succinylcyclohexa-2,4-Diene-1-Carboxylate-Forming] | 2-Succinyl-5-enolpyruvyl-6-hydroxy-3-cyclohexene-1-carboxylate -> SHCHC + Pyruvate | cytosol | 4.2.99.20 | meku:HUW50_02925 | -
rxn00966_c: chorismate pyruvate-lyase (4-hydroxybenzoate-forming) | Pyruvate + 4-Hydroxybenzoate -> Chorismate | cytosol | 4.1.3.40 | - | -
rxn03893_c: All-Trans-Octaprenyl-Diphosphate:4-Hydroxybenzoate 3-Octaprenyltransferase | 4-Hydroxybenzoate + Farnesylfarnesylgeraniol -> 3-Octaprenyl-4-hydroxybenzoate + PPi + H+ | cytosol | 2.5.1.-, 2.5.1.39 | aph:APH_0310 | -
rxn11643_c: Polyisopentenylpyrolinate:4-hydroxybenzoate nonaprenyltransferase | Polyprenyl diphosphate + 4-Hydroxybenzoate <-> 4-Hydroxy-3-polyprenylbenzoate + PPi + H+ | cytosol | 2.5.1.-, 2.5.1.39 | aph:APH_0310 | -
rxn33766_c: 4-hydroxy-3-polyprenylbenzoate carboxy-lyase | 2-Polyprenylphenol + CO2 <-> H+ + 4-Hydroxy-3-polyprenylbenzoate | cytosol | 4.1.1.- | aph:APH_1360 or apd:YYY_03520 | -
rxn06831_c: S-Adenosyl-L-Methione:Demethylmenaquinone Methyltransferase | 2dmmq7 + S-Adenosyl-L-methionine <-> mql7 + S-Adenosyl-homocysteine + H+ | cytosol | 2.1.1.163 | aph:APH_1075 | -
rxn15783_c: R08774 | 2-Polyprenyl-6-methoxy-1,4-benzoquinone + S-Adenosyl-L-methionine <-> 2-Polyprenyl-3-methyl-6-methoxy-1,4-benzoquinone + S-Adenosyl-homocysteine + H+ | cytosol | 2.1.1.201 | aph:APH_1075 | -
rxn16584_c: S-adenosyl-L-methione:demethylmenaquinol methyltransferase | Demethylmenaquinol + S-Adenosyl-L-methionine <-> Menaquinol + S-Adenosyl-homocysteine + H+ | cytosol | 2.1.1.163 | aph:APH_1075 | -
rxn32357_c: R05614 | 2-Octaprenyl-3-methyl-5-hydroxy-6-methoxy-1,4-benzoquinone + S-Adenosyl-L-methionine <-> Ubiquinone-8 + S-Adenosyl-homocysteine + 3 H+ | cytosol | 2.1.1.64 | srd:SD10_10950 or aph:APH_0606 | -
rxn03395_c: S-Adenosyl-L-Methionine:3-(All-Trans-Octaprenyl)Benzene-1,2-Diol 2-O-Methyltransferase | 2-Octaprenyl-6-hydroxyphenol + S-Adenosyl-L-methionine <-> 2-Octaprenyl-6-methoxyphenol + S-Adenosyl-homocysteine + H+ | cytosol | 2.1.1.222 | srd:SD10_10950 or aph:APH_0606 | -
rxn33220_c: S-Adenosyl-L-Methionine:3-Polyprenylcatechol 1-O-Methyltransferase; | 3-Polyprenylcatechol + S-Adenosyl-L-methionine <-> 2-Polyprenyl-6-methoxyphenol + S-Adenosyl-homocysteine + H+ | cytosol | 2.1.1.-, 2.1.1.222 | srd:SD10_10950 or aph:APH_0606 | -
rxn15785_c: R08781 | 2-Polyprenyl-3-methyl-5-hydroxy-6-methoxy-1,4-benzoquinone + S-Adenosyl-L-methionine <-> S-Adenosyl-homocysteine + Q | cytosol | 2.1.1.114, 2.1.1.64 | srd:SD10_10950 or aph:APH_0606 | -
rxn15782_c: R08773 | O2 + 2-Polyprenyl-6-methoxyphenol <-> 2-Polyprenyl-6-methoxy-1,4-benzoquinone + H2O | cytosol | 1.14.13.- | aph:APH_0009 | -
rxn15784_c: R08775 | NADPH + O2 + 2-Polyprenyl-3-methyl-6-methoxy-1,4-benzoquinone <-> 2-Polyprenyl-3-methyl-5-hydroxy-6-methoxy-1,4-benzoquinone + H2O + NADP | cytosol | 1.14.13.- | apy:YYU_04155 | -
rxn03397_c | 2-Octaprenyl-6-methoxy-1,4-benzoquinone + S-Adenosyl-L-methionine -> 2-Octaprenyl-3-methyl-6-methoxy-1,4-benzoquinone + S-Adenosyl-homocysteine + H+ | cytosol | 2.1.1.201 | aph:APH_1075 | -
rxn04674_c: rxn04674 | Demethylphylloquinone + S-Adenosyl-L-methionine -> Vitamin K1 + S-Adenosyl-homocysteine + H+ | cytosol | 2.1.1.163 | aph:APH_1075 | -
rxn37937_c: Tyrosine Transaminase | L-Tyrosine + 2-Oxoglutarate <-> p-hydroxyphenylpyruvate + L-Glutamate | cytosol | 2.6.1.1, 2.6.1.5, 2.6.1.57 | aph:APH_0660 | -

Genes: meku:HUW50_02925, aph:APH_0310, aph:APH_1075, aph:APH_1360, apd:YYY_03520, srd:SD10_10950, aph:APH_0606, aph:APH_0009, aph:APH_0660, apy:YYU_04155